Staphylococcus_aureus (RamanLab/Metabolic-Modelling-of-the-ISS-Microbiome): Pentose and glucuronate interconversions
Organism: Staphylococcus aureus
3 reactions and 5 genes.
The model file names no subsystems; reactions are grouped by the subsystem or pathway that their identifiers have in BiGG, VMH, KEGG or MetaCyc, so a group may be only a fragment of its pathway.

reaction | equation | compartment | EC | gene rule | PMID
rxn01385_c0: Xylitol:NAD+ 2-oxidoreductase (D-xylulose-forming) | NAD + Xylitol ⇌ NADH + H+ + D-Lyxulose | cytosol | 1.1.1.9 | SAOUHSC_00221 and SAOUHSC_00226 | -
rxn00213_c0: UTP:alpha-D-glucose-1-phosphate uridylyltransferase | UTP + Glucose-1-phosphate ⇌ PPi + UDP-glucose | cytosol | 2.7.7.9 | SAOUHSC_02801 | -
rxn01291_c0: L-Arabitol:NADP+ 1-oxidoreductase | NADP + L-Lyxitol ⇌ NADPH + H+ + L-Arabinose | cytosol | 1.1.1.21 | SAOUHSC_00712 and SAOUHSC_01907 | -

Genes: SAOUHSC_00221, SAOUHSC_00226, SAOUHSC_02801, SAOUHSC_00712, SAOUHSC_01907